One subsystem of AGORA 1.03 Staphylococcus intermedius ATCC 27335, a genome-scale metabolic model of Staphylococcus intermedius ATCC 27335: 4 reactions and 4 genes.

1. Adenine Phosphoribosyltransferase, EC 2.4.2.7, 2.4.2.8
   Adenine + 5-Phospho-alpha-D-ribose 1-diphosphate => AMP + Diphosphate  (cytosol)
   Genes: g.31991.CDS.120

2. Guanine Phosphoribosyltransferase, EC 2.4.2.22, 2.4.2.7, 2.4.2.8
   Guanine + 5-Phospho-alpha-D-ribose 1-diphosphate => GMP + Diphosphate  (cytosol)
   Genes: g.31991.CDS.1653

3. Hypoxanthine Phosphoribosyltransferase (Hypoxanthine), EC 2.4.2.8
   Hypoxanthine + 5-Phospho-alpha-D-ribose 1-diphosphate => IMP + Diphosphate  (cytosol)
   Genes: g.31991.CDS.1653

4. uracil phosphoribosyltransferase, EC 2.4.2.9
   5-Phospho-alpha-D-ribose 1-diphosphate + uracil => Diphosphate + UMP  (cytosol)
   Genes: (g.31991.CDS.1173 or g.31991.CDS.14) and g.31991.CDS.1173

Subsystem: Nucleotide salvage pathway